test (mcpalumbo/fasttarget): N10-formyl-tetrahydrofolate biosynthesis
Organism: an organism or community that the file does not name
8 reactions and 4 genes.
The model file names no subsystems; reactions are grouped by the subsystem or pathway that their identifiers have in BiGG, VMH, KEGG or MetaCyc, so a group may be only a fragment of its pathway.

1. 5,10-Methenyltetrahydrofolate 5-hydrolase(decyclizing) (METHENYLTHFCYCLOHYDRO-RXN), EC 3.5.4.9
   a 5,10-methenyltetrahydrofolate + H2O <=> an N10-formyltetrahydrofolate + H+  (CCO-CYTOSOL)
   Genes: MPN_RS00090
   Rhea 23703; KEGG R01655

2. 5,10-Methylenetetrahydrofolate:dUMP C-methyltransferase (THYMIDYLATESYN-RXN), EC 2.1.1.45
   a 5,10-methylenetetrahydrofolate + dUMP => dTMP + a 7,8-dihydrofolate  (CCO-CYTOSOL)
   Genes: MPN_RS01800
   Rhea 12105; KEGG R02101

3. 5,6,7,8-Tetrahydrofolate:NADP+ oxidoreductase (DIHYDROFOLATEREDUCT-RXN), EC 1.5.1.3
   a 7,8-dihydrofolate + NADPH + H+ => a tetrahydrofolate + NADP+  (CCO-CYTOSOL)
   Genes: MPN_RS01805
   Rhea 15011; KEGG R00939

4. glycine synthase (GCVMULTI-RXN), EC 1.4.1.27
   glycine + a tetrahydrofolate + NAD+ => a 5,10-methylenetetrahydrofolate + ammonium + CO2 + NADH  (CCO-CYTOSOL)
   Rhea 27761; KEGG R01221

5. 5,10-methylenetetrahydrofolate:NADP+ oxidoreductase (METHYLENETHFDEHYDROG-NADP-RXN), EC 1.5.1.5
   a 5,10-methylenetetrahydrofolate + NADP+ <=> a 5,10-methenyltetrahydrofolate + NADPH  (CCO-CYTOSOL)
   Genes: MPN_RS00090
   Rhea 22815; KEGG R01220

6. RXN-22438, EC 1.5.1.54
   a 5,10-methylenetetrahydrofolate + NADH + H+ => a 5-methyltetrahydrofolate + NAD+  (CCO-CYTOSOL)

7. 5-Methyltetrahydrofolate:L-homocysteine S-methyltransferase (HOMOCYSMETB12-RXN), EC 2.1.1.13
   L-homocysteine + a 5-methyltetrahydrofolate => L-methionine + a tetrahydrofolate  (CCO-CYTOSOL)
   Rhea 11173; KEGG R00946

8. 5,10-Methylenetetrahydrofolate:glycine hydroxymethyltransferase (GLYOHMETRANS-RXN), EC 2.1.2.1
   L-serine + a tetrahydrofolate <=> glycine + a 5,10-methylenetetrahydrofolate + H2O  (CCO-CYTOSOL)
   Genes: glyA
   Rhea 15484; KEGG R00945